Glycerophospholipid metabolism - Bradyrhizobium japonicum USDA 6
KEGG pathway bju00564
Organism: Bradyrhizobium japonicum USDA 6 (Prokaryotes > Bacteria > Alphaproteobacteria > Bradyrhizobium)
Genes are placed on KEGG's reference pathway by orthology. The organism may not use every step.
Only part of this genome's gene assignments is listed here.
Class: Metabolism > Lipid metabolism

Phosphatidylcholine (PC) biosynthesis, PE => PC (module M00091, complete in this genome):
(1) Phosphatidylethanolamine => Phosphatidyl-N-methylethanolamine. S-Adenosyl-L-methionine + Phosphatidylethanolamine <=> S-Adenosyl-L-homocysteine + Phosphatidyl-N-methylethanolamine (R02056, EC 2.1.1.17). Catalysed by phosphatidylethanolamine/phosphatidyl-N-methylethanolamine N-methyltransferase: BJ6T_06480.
(2) Phosphatidyl-N-methylethanolamine => Phosphatidyl-N-dimethylethanolamine. S-Adenosyl-L-methionine + Phosphatidyl-N-methylethanolamine <=> S-Adenosyl-L-homocysteine + Phosphatidyl-N-dimethylethanolamine (R03424, EC 2.1.1.71). Catalysed by phosphatidylethanolamine/phosphatidyl-N-methylethanolamine N-methyltransferase: BJ6T_06480.
(3) Phosphatidyl-N-dimethylethanolamine => Phosphatidylcholine. S-Adenosyl-L-methionine + Phosphatidyl-N-dimethylethanolamine <=> S-Adenosyl-L-homocysteine + Phosphatidylcholine (R01320, EC 2.1.1.71). Catalysed by phosphatidylethanolamine/phosphatidyl-N-methylethanolamine N-methyltransferase: BJ6T_06480.

Further reactions:
* sn-Glycero-3-phosphocholine => sn-Glycerol 3-phosphate + Choline. sn-Glycero-3-phosphocholine + H2O <=> Choline + sn-Glycerol 3-phosphate (R01030, EC 3.1.4.46). Catalysed by glycerophosphoryl diester phosphodiesterase: BJ6T_49270.
* sn-Glycerol 3-phosphate <=> Glycerone phosphate. sn-Glycerol 3-phosphate + NAD+ <=> Glycerone phosphate + NADH + H+ (R00842, EC 1.1.1.94). Catalysed by glycerol-3-phosphate dehydrogenase (NAD(P)+): BJ6T_05390.
* sn-Glycerol 3-phosphate <=> Glycerone phosphate. sn-Glycerol 3-phosphate + NADP+ <=> Glycerone phosphate + NADPH + H+ (R00844, EC 1.1.1.94). Catalysed by glycerol-3-phosphate dehydrogenase (NAD(P)+): BJ6T_05390.
* sn-Glycero-3-phosphoethanolamine => Ethanolamine + sn-Glycerol 3-phosphate. sn-Glycero-3-phosphoethanolamine + H2O <=> Ethanolamine + sn-Glycerol 3-phosphate (R01470, EC 3.1.4.46). Catalysed by glycerophosphoryl diester phosphodiesterase: BJ6T_49270.
* 2-Acyl-sn-glycero-3-phosphoethanolamine => Phosphatidylethanolamine. Acyl-[acyl-carrier protein] + 2-Acyl-sn-glycero-3-phosphoethanolamine <=> Acyl-carrier protein + Phosphatidylethanolamine (R04864, EC 2.3.1.40). Catalysed by acyl-[acyl-carrier-protein]-phospholipid O-acyltransferase / long-chain-fatty-acid--[acyl-carrier-protein] ligase: BJ6T_75140.
* CDP-diacylglycerol + Phosphatidylglycerol => Cardiolipin. Phosphatidylglycerol + CDP-diacylglycerol <=> Cardiolipin + CMP (R02030, EC 2.7.8.41). Catalysed by cardiolipin synthase (CMP-forming): BJ6T_18200.
* CDP-diacylglycerol => Phosphatidylcholine. CDP-diacylglycerol + Choline <=> CMP + Phosphatidylcholine (R05794, EC 2.7.8.24). Catalysed by phosphatidylcholine synthase: BJ6T_50980.

Modules complete in this genome:
* Phosphatidylcholine (PC) biosynthesis, PE => PC (M00091)
